A KEGG organism pathway
Organism: Bartonella tribocorum CIP 105476 (Prokaryotes > Bacteria > Alphaproteobacteria > Bartonella)
Derived from the reference map by orthology, which does not show that the pathway is active here.

Reaction sequence 1:
(1) Acetyl-[acyl-carrier protein] + Malonyl-[acyl-carrier protein] => Acetoacetyl-[acp]. Acetyl-[acyl-carrier protein] + Malonyl-[acyl-carrier protein] <=> Acetoacetyl-[acp] + CO2 + Acyl-carrier protein (R04355, EC 2.3.1.179, 2.3.1.41). Catalysed by 3-oxoacyl-[acyl-carrier-protein] synthase I: fabB (BT_0142); 3-oxoacyl-[acyl-carrier-protein] synthase II: fabF1 (BT_0819), BT_1327, fabF2 (BT_1328).
(2) Acetoacetyl-[acp] <=> (3R)-3-Hydroxybutanoyl-[acyl-carrier protein]. (3R)-3-Hydroxybutanoyl-[acyl-carrier protein] + NADP+ <=> Acetoacetyl-[acp] + NADPH + H+ (R04533, EC 1.1.1.100). Catalysed by 3-oxoacyl-[acyl-carrier protein] reductase: fabG (BT_0817).
(3) (3R)-3-Hydroxybutanoyl-[acyl-carrier protein] <=> But-2-enoyl-[acyl-carrier protein]. (3R)-3-Hydroxybutanoyl-[acyl-carrier protein] <=> But-2-enoyl-[acyl-carrier protein] + H2O (R04428, EC 4.2.1.59). Catalysed by 3-hydroxyacyl-[acyl-carrier protein] dehydratase / trans-2-decenoyl-[acyl-carrier protein] isomerase: fabA (BT_0143); 3-hydroxyacyl-[acyl-carrier-protein] dehydratase: fabZ (BT_0920).
(4) But-2-enoyl-[acyl-carrier protein] <=> Butyryl-[acp]. Butyryl-[acp] + NAD+ <=> But-2-enoyl-[acyl-carrier protein] + NADH + H+ (R04429, EC 1.3.1.9). Catalysed by enoyl-[acyl-carrier protein] reductase I: fabI1 (BT_0141), fabI2 (BT_0644). Alternatively: Butyryl-[acp] + NADP+ <=> But-2-enoyl-[acyl-carrier protein] + NADPH + H+ (R04430, EC 1.3.1.10). Catalysed by enoyl-[acyl-carrier protein] reductase I: fabI1, fabI2.
(5) Butyryl-[acp] + Malonyl-[acyl-carrier protein] => 3-Oxohexanoyl-[acp]. Butyryl-[acp] + Malonyl-[acyl-carrier protein] <=> 3-Oxohexanoyl-[acp] + CO2 + Acyl-carrier protein (R04952, EC 2.3.1.179, 2.3.1.41). Catalysed by 3-oxoacyl-[acyl-carrier-protein] synthase I: fabB; 3-oxoacyl-[acyl-carrier-protein] synthase II: fabF1, BT_1327, fabF2.
(6) 3-Oxohexanoyl-[acp] <=> (3R)-3-Hydroxyhexanoyl-[acyl-carrier protein]. (3R)-3-Hydroxyhexanoyl-[acyl-carrier protein] + NADP+ <=> 3-Oxohexanoyl-[acp] + NADPH + H+ (R04953, EC 1.1.1.100). Catalysed by 3-oxoacyl-[acyl-carrier protein] reductase: fabG.
(7) (3R)-3-Hydroxyhexanoyl-[acyl-carrier protein] <=> trans-Hex-2-enoyl-[acp]. (3R)-3-Hydroxyhexanoyl-[acyl-carrier protein] <=> trans-Hex-2-enoyl-[acp] + H2O (R04954, EC 4.2.1.59). Catalysed by 3-hydroxyacyl-[acyl-carrier protein] dehydratase / trans-2-decenoyl-[acyl-carrier protein] isomerase: fabA; 3-hydroxyacyl-[acyl-carrier-protein] dehydratase: fabZ.
(8) trans-Hex-2-enoyl-[acp] <=> Hexanoyl-[acp]. Hexanoyl-[acp] + NAD+ <=> trans-Hex-2-enoyl-[acp] + NADH + H+ (R04955, EC 1.3.1.9). Catalysed by enoyl-[acyl-carrier protein] reductase I: fabI1, fabI2. Alternatively: Hexanoyl-[acp] + NADP+ <=> trans-Hex-2-enoyl-[acp] + NADPH + H+ (R04956, EC 1.3.1.10). Catalysed by enoyl-[acyl-carrier protein] reductase I: fabI1, fabI2.
(9) Hexanoyl-[acp] + Malonyl-[acyl-carrier protein] => 3-Oxooctanoyl-[acp]. Hexanoyl-[acp] + Malonyl-[acyl-carrier protein] <=> 3-Oxooctanoyl-[acp] + CO2 + Acyl-carrier protein (R04957, EC 2.3.1.179, 2.3.1.41). Catalysed by 3-oxoacyl-[acyl-carrier-protein] synthase I: fabB; 3-oxoacyl-[acyl-carrier-protein] synthase II: fabF1, BT_1327, fabF2.
(10) 3-Oxooctanoyl-[acp] <=> (3R)-3-Hydroxyoctanoyl-[acyl-carrier protein]. (3R)-3-Hydroxyoctanoyl-[acyl-carrier protein] + NADP+ <=> 3-Oxooctanoyl-[acp] + NADPH + H+ (R04536, EC 1.1.1.100). Catalysed by 3-oxoacyl-[acyl-carrier protein] reductase: fabG.
(11) (3R)-3-Hydroxyoctanoyl-[acyl-carrier protein] <=> trans-Oct-2-enoyl-[acp]. (3R)-3-Hydroxyoctanoyl-[acyl-carrier protein] <=> trans-Oct-2-enoyl-[acp] + H2O (R04537, EC 4.2.1.59). Catalysed by 3-hydroxyacyl-[acyl-carrier protein] dehydratase / trans-2-decenoyl-[acyl-carrier protein] isomerase: fabA; 3-hydroxyacyl-[acyl-carrier-protein] dehydratase: fabZ.
(12) trans-Oct-2-enoyl-[acp] <=> Octanoyl-[acp]. Octanoyl-[acp] + NAD+ <=> trans-Oct-2-enoyl-[acp] + NADH + H+ (R04958, EC 1.3.1.9). Catalysed by enoyl-[acyl-carrier protein] reductase I: fabI1, fabI2. Alternatively: Octanoyl-[acp] + NADP+ <=> trans-Oct-2-enoyl-[acp] + NADPH + H+ (R04959, EC 1.3.1.10). Catalysed by enoyl-[acyl-carrier protein] reductase I: fabI1, fabI2.
(13) Octanoyl-[acp] + Malonyl-[acyl-carrier protein] => 3-Oxodecanoyl-[acp]. Octanoyl-[acp] + Malonyl-[acyl-carrier protein] <=> 3-Oxodecanoyl-[acp] + CO2 + Acyl-carrier protein (R04960, EC 2.3.1.179, 2.3.1.41). Catalysed by 3-oxoacyl-[acyl-carrier-protein] synthase I: fabB; 3-oxoacyl-[acyl-carrier-protein] synthase II: fabF1, BT_1327, fabF2.
(14) 3-Oxodecanoyl-[acp] <=> (3R)-3-Hydroxydecanoyl-[acyl-carrier protein]. (3R)-3-Hydroxydecanoyl-[acyl-carrier protein] + NADP+ <=> 3-Oxodecanoyl-[acp] + NADPH (R04534, EC 1.1.1.100). Catalysed by 3-oxoacyl-[acyl-carrier protein] reductase: fabG.
(15) (3R)-3-Hydroxydecanoyl-[acyl-carrier protein] <=> trans-Dec-2-enoyl-[acp]. (3R)-3-Hydroxydecanoyl-[acyl-carrier protein] <=> trans-Dec-2-enoyl-[acp] + H2O (R04535, EC 4.2.1.59). Catalysed by 3-hydroxyacyl-[acyl-carrier protein] dehydratase / trans-2-decenoyl-[acyl-carrier protein] isomerase: fabA; 3-hydroxyacyl-[acyl-carrier-protein] dehydratase: fabZ.
(16) trans-Dec-2-enoyl-[acp] <=> Decanoyl-[acp]. Decanoyl-[acp] + NAD+ <=> trans-Dec-2-enoyl-[acp] + NADH + H+ (R04961, EC 1.3.1.9). Catalysed by enoyl-[acyl-carrier protein] reductase I: fabI1, fabI2. Alternatively: Decanoyl-[acp] + NADP+ <=> trans-Dec-2-enoyl-[acp] + NADPH + H+ (R04962, EC 1.3.1.10). Catalysed by enoyl-[acyl-carrier protein] reductase I: fabI1, fabI2.
(17) Decanoyl-[acp] + Malonyl-[acyl-carrier protein] => 3-Oxododecanoyl-[acp]. Decanoyl-[acp] + Malonyl-[acyl-carrier protein] <=> 3-Oxododecanoyl-[acp] + CO2 + Acyl-carrier protein (R04963, EC 2.3.1.179, 2.3.1.41). Catalysed by 3-oxoacyl-[acyl-carrier-protein] synthase I: fabB; 3-oxoacyl-[acyl-carrier-protein] synthase II: fabF1, BT_1327, fabF2.
(18) 3-Oxododecanoyl-[acp] <=> (3R)-3-Hydroxydodecanoyl-[acyl-carrier protein]. (3R)-3-Hydroxydodecanoyl-[acyl-carrier protein] + NADP+ <=> 3-Oxododecanoyl-[acp] + NADPH + H+ (R04964, EC 1.1.1.100). Catalysed by 3-oxoacyl-[acyl-carrier protein] reductase: fabG.
(19) (3R)-3-Hydroxydodecanoyl-[acyl-carrier protein] <=> trans-Dodec-2-enoyl-[acp]. (3R)-3-Hydroxydodecanoyl-[acyl-carrier protein] <=> trans-Dodec-2-enoyl-[acp] + H2O (R04965, EC 4.2.1.59). Catalysed by 3-hydroxyacyl-[acyl-carrier protein] dehydratase / trans-2-decenoyl-[acyl-carrier protein] isomerase: fabA; 3-hydroxyacyl-[acyl-carrier-protein] dehydratase: fabZ.
(20) trans-Dodec-2-enoyl-[acp] <=> Dodecanoyl-[acyl-carrier protein]. Dodecanoyl-[acyl-carrier protein] + NAD+ <=> trans-Dodec-2-enoyl-[acp] + NADH + H+ (R04724, EC 1.3.1.9). Catalysed by enoyl-[acyl-carrier protein] reductase I: fabI1, fabI2. Alternatively: Dodecanoyl-[acyl-carrier protein] + NADP+ <=> trans-Dodec-2-enoyl-[acp] + NADPH + H+ (R04725, EC 1.3.1.10). Catalysed by enoyl-[acyl-carrier protein] reductase I: fabI1, fabI2.
(21) Dodecanoyl-[acyl-carrier protein] + Malonyl-[acyl-carrier protein] => 3-Oxotetradecanoyl-[acp]. Dodecanoyl-[acyl-carrier protein] + Malonyl-[acyl-carrier protein] <=> 3-Oxotetradecanoyl-[acp] + CO2 + Acyl-carrier protein (R04726, EC 2.3.1.179, 2.3.1.41). Catalysed by 3-oxoacyl-[acyl-carrier-protein] synthase I: fabB; 3-oxoacyl-[acyl-carrier-protein] synthase II: fabF1, BT_1327, fabF2.
(22) 3-Oxotetradecanoyl-[acp] <=> (3R)-3-Hydroxytetradecanoyl-[acyl-carrier protein]. (3R)-3-Hydroxytetradecanoyl-[acyl-carrier protein] + NADP+ <=> 3-Oxotetradecanoyl-[acp] + NADPH + H+ (R04566, EC 1.1.1.100). Catalysed by 3-oxoacyl-[acyl-carrier protein] reductase: fabG.
(23) (3R)-3-Hydroxytetradecanoyl-[acyl-carrier protein] <=> trans-Tetradec-2-enoyl-[acp]. (3R)-3-Hydroxytetradecanoyl-[acyl-carrier protein] <=> trans-Tetradec-2-enoyl-[acp] + H2O (R04568, EC 4.2.1.59). Catalysed by 3-hydroxyacyl-[acyl-carrier protein] dehydratase / trans-2-decenoyl-[acyl-carrier protein] isomerase: fabA; 3-hydroxyacyl-[acyl-carrier-protein] dehydratase: fabZ.
(24) trans-Tetradec-2-enoyl-[acp] <=> Tetradecanoyl-[acp]. Tetradecanoyl-[acp] + NAD+ <=> trans-Tetradec-2-enoyl-[acp] + NADH + H+ (R04966, EC 1.3.1.9). Catalysed by enoyl-[acyl-carrier protein] reductase I: fabI1, fabI2. Alternatively: Tetradecanoyl-[acp] + NADP+ <=> trans-Tetradec-2-enoyl-[acp] + NADPH + H+ (R04967, EC 1.3.1.10). Catalysed by enoyl-[acyl-carrier protein] reductase I: fabI1, fabI2.
(25) Tetradecanoyl-[acp] + Malonyl-[acyl-carrier protein] => 3-Oxohexadecanoyl-[acp]. Tetradecanoyl-[acp] + Malonyl-[acyl-carrier protein] <=> 3-Oxohexadecanoyl-[acp] + CO2 + Acyl-carrier protein (R04968, EC 2.3.1.179, 2.3.1.41). Catalysed by 3-oxoacyl-[acyl-carrier-protein] synthase I: fabB; 3-oxoacyl-[acyl-carrier-protein] synthase II: fabF1, BT_1327, fabF2.
(26) 3-Oxohexadecanoyl-[acp] <=> (3R)-3-Hydroxypalmitoyl-[acyl-carrier protein]. (3R)-3-Hydroxypalmitoyl-[acyl-carrier protein] + NADP+ <=> 3-Oxohexadecanoyl-[acp] + NADPH + H+ (R04543, EC 1.1.1.100). Catalysed by 3-oxoacyl-[acyl-carrier protein] reductase: fabG.
(27) (3R)-3-Hydroxypalmitoyl-[acyl-carrier protein] <=> trans-Hexadec-2-enoyl-[acp]. (3R)-3-Hydroxypalmitoyl-[acyl-carrier protein] <=> trans-Hexadec-2-enoyl-[acp] + H2O (R04544, EC 4.2.1.59). Catalysed by 3-hydroxyacyl-[acyl-carrier protein] dehydratase / trans-2-decenoyl-[acyl-carrier protein] isomerase: fabA; 3-hydroxyacyl-[acyl-carrier-protein] dehydratase: fabZ.
(28) trans-Hexadec-2-enoyl-[acp] <=> Hexadecanoyl-[acp]. Hexadecanoyl-[acp] + NAD+ <=> trans-Hexadec-2-enoyl-[acp] + NADH + H+ (R04969, EC 1.3.1.9). Catalysed by enoyl-[acyl-carrier protein] reductase I: fabI1, fabI2. Alternatively: Hexadecanoyl-[acp] + NADP+ <=> trans-Hexadec-2-enoyl-[acp] + NADPH + H+ (R04970, EC 1.3.1.10). Catalysed by enoyl-[acyl-carrier protein] reductase I: fabI1, fabI2.

Reaction sequence 2 (genes listed for only part of it):
(1) Acetyl-CoA <=> Malonyl-CoA. ATP + Acetyl-CoA + HCO3- <=> ADP + Orthophosphate + Malonyl-CoA (R00742, EC 6.4.1.2). Catalysed by acetyl-CoA carboxylase, biotin carboxylase subunit: accC (BT_1123); acetyl-CoA carboxylase carboxyl transferase subunit alpha: accA (BT_2658); acetyl-CoA carboxylase carboxyl transferase subunit beta: accD (BT_0035); acetyl-CoA carboxylase biotin carboxyl carrier protein: accB (BT_1124).
(2) Malonyl-CoA => Malonyl-[acyl-carrier protein]. Malonyl-CoA + Acyl-carrier protein <=> CoA + Malonyl-[acyl-carrier protein] (R01626, EC 2.3.1.39). Catalysed by [acyl-carrier-protein] S-malonyltransferase: fabD (BT_0816).
(3) From the substrate of step 1: Acetyl-CoA => Acetyl-[acyl-carrier protein]. Reaction R01624. No gene is listed for this step.
(4) Acetyl-[acyl-carrier protein] + Malonyl-[acyl-carrier protein] => Acetoacetyl-[acp]. Reaction R04355 (fabB, fabF1, BT_1327, fabF2), as in step 1 of reaction sequence 1.
  Alternative to steps 3-4: Acetyl-CoA + Malonyl-[acyl-carrier protein] => Acetoacetyl-[acp]. Acetyl-CoA + Malonyl-[acyl-carrier protein] <=> Acetoacetyl-[acp] + CoA + CO2 (R10707, EC 2.3.1.180). Catalysed by 3-oxoacyl-[acyl-carrier-protein] synthase III: fabH (BT_1309).

Further reactions:
  Acyl-[acyl-carrier protein] + Malonyl-[acyl-carrier protein] => 3-Oxoacyl-[acyl-carrier protein]. Acyl-[acyl-carrier protein] + Malonyl-[acyl-carrier protein] <=> 3-Oxoacyl-[acyl-carrier protein] + CO2 + Acyl-carrier protein (R02768, EC 2.3.1.179, 2.3.1.41). Catalysed by 3-oxoacyl-[acyl-carrier-protein] synthase I: fabB; 3-oxoacyl-[acyl-carrier-protein] synthase II: fabF1, BT_1327, fabF2.
  3-Oxoacyl-[acyl-carrier protein] <=> (3R)-3-Hydroxyacyl-[acyl-carrier protein]. (3R)-3-Hydroxyacyl-[acyl-carrier protein] + NADP+ <=> 3-Oxoacyl-[acyl-carrier protein] + NADPH + H+ (R02767, EC 1.1.1.100). Catalysed by 3-oxoacyl-[acyl-carrier protein] reductase: fabG.
  (3R)-3-Hydroxyacyl-[acyl-carrier protein] <=> trans-2,3-Dehydroacyl-[acyl-carrier protein]. (3R)-3-Hydroxyacyl-[acyl-carrier protein] <=> trans-2,3-Dehydroacyl-[acyl-carrier protein] + H2O (R10208, EC 4.2.1.59). Catalysed by 3-hydroxyacyl-[acyl-carrier protein] dehydratase / trans-2-decenoyl-[acyl-carrier protein] isomerase: fabA; 3-hydroxyacyl-[acyl-carrier-protein] dehydratase: fabZ.
  trans-2,3-Dehydroacyl-[acyl-carrier protein] <=> Acyl-[acyl-carrier protein]. Acyl-[acyl-carrier protein] + NAD+ <=> trans-2,3-Dehydroacyl-[acyl-carrier protein] + NADH + H+ (R01403, EC 1.3.1.9). Catalysed by enoyl-[acyl-carrier protein] reductase I: fabI1, fabI2.
  trans-2,3-Dehydroacyl-[acyl-carrier protein] <=> Acyl-[acyl-carrier protein]. Acyl-[acyl-carrier protein] + NADP+ <=> trans-2,3-Dehydroacyl-[acyl-carrier protein] + NADPH + H+ (R01404, EC 1.3.1.10). Catalysed by enoyl-[acyl-carrier protein] reductase I: fabI1, fabI2.
  Hexadecanoyl-[acp] + Malonyl-[acyl-carrier protein] => 3-Oxostearoyl-[acp]. Hexadecanoyl-[acp] + Malonyl-[acyl-carrier protein] <=> 3-Oxostearoyl-[acp] + Acyl-carrier protein + CO2 (R07762, EC 2.3.1.179, 2.3.1.41). Catalysed by 3-oxoacyl-[acyl-carrier-protein] synthase I: fabB; 3-oxoacyl-[acyl-carrier-protein] synthase II: fabF1, BT_1327, fabF2.
  3-Oxostearoyl-[acp] <=> (3R)-3-Hydroxyoctadecanoyl-[acyl-carrier protein]. 3-Oxostearoyl-[acp] + NADPH + H+ <=> (3R)-3-Hydroxyoctadecanoyl-[acyl-carrier protein] + NADP+ (R07763, EC 1.1.1.100). Catalysed by 3-oxoacyl-[acyl-carrier protein] reductase: fabG.
  (3R)-3-Hydroxyoctadecanoyl-[acyl-carrier protein] <=> (2E)-Octadecenoyl-[acp]. (3R)-3-Hydroxyoctadecanoyl-[acyl-carrier protein] <=> (2E)-Octadecenoyl-[acp] + H2O (R07764, EC 2.3.1.-, 4.2.1.-). Catalysed by 3-hydroxyacyl-[acyl-carrier-protein] dehydratase: fabZ.
  (2E)-Octadecenoyl-[acp] <=> Octadecanoyl-[acyl-carrier protein]. (2E)-Octadecenoyl-[acp] + NADH + H+ <=> Octadecanoyl-[acyl-carrier protein] + NAD+ (R07765, EC 1.3.1.9). Catalysed by enoyl-[acyl-carrier protein] reductase I: fabI1, fabI2.
  trans-Dec-2-enoyl-[acp] <=> cis-Dec-3-enoyl-[acp] (R07639, EC 5.3.3.14). Catalysed by 3-hydroxyacyl-[acyl-carrier protein] dehydratase / trans-2-decenoyl-[acyl-carrier protein] isomerase: fabA.

Other genes on the map:
  acpP (BT_0818): Acyl carrier protein [K02078]

This pathway is Fatty acid biosynthesis - Bartonella tribocorum CIP 105476.
KEGG pathway btr00061
Class: Metabolism > Lipid metabolism

Modules complete in this genome:
  Fatty acid biosynthesis, initiation (M00082)
  Fatty acid biosynthesis, elongation (M00083)
